One subsystem of NT5022 (franciscozorrilla/melanie_screen_GEMs), a genome-scale metabolic model of an organism or community that the file does not name: 3 reactions and 10 genes.
The model file names no subsystems; reactions are grouped by the subsystem or pathway that their identifiers have in BiGG, VMH, KEGG or MetaCyc, so a group may be only a fragment of its pathway.

- ATP [cytosol] + H2O [cytosol] + L-Arginine [extracellular space] → ADP [cytosol] + L-Arginine [cytosol] + H+ [cytosol] + Phosphate [cytosol]. L-arginine transport via ABC system (EC 3.6.3.21), encoded by NZ_CP028341_1_1070 or NZ_CP028341_1_482 or (NZ_CP028341_1_479 and NZ_CP028341_1_592 and NZ_CP028341_1_596).
- ATP [cytosol] + H2O [cytosol] + L-Lysine [extracellular space] → ADP [cytosol] + H+ [cytosol] + L-Lysine [cytosol] + Phosphate [cytosol]. L-lysine transport via ABC system (EC 3.6.3.21), encoded by NZ_CP028341_1_482.
- ATP [cytosol] + H2O [cytosol] + L-Threonine [extracellular space] → ADP [cytosol] + H+ [cytosol] + Phosphate [cytosol] + L-Threonine [cytosol]. L-threonine transport via ABC system, encoded by NZ_CP028341_1_452 or (NZ_CP028341_1_451 and NZ_CP028341_1_452 and NZ_CP028341_1_453 and NZ_CP028341_1_454 and NZ_CP028341_1_455).

Genes: NZ_CP028341_1_1070, NZ_CP028341_1_482, NZ_CP028341_1_479, NZ_CP028341_1_592, NZ_CP028341_1_596, NZ_CP028341_1_452, NZ_CP028341_1_451, NZ_CP028341_1_453, NZ_CP028341_1_454, NZ_CP028341_1_455

Subsystem: ATP-driven transport